Riboflavin metabolism in Lactiplantibacillus plantarum
Subsystem of Lactobacillus plantarum strain MF1298 (Tjmoutinho/Lactobacillus), a genome-scale metabolic model of Lactiplantibacillus plantarum. It holds 8 reactions and 6 genes.
The model file names no subsystems; reactions are grouped by the subsystem or pathway that their identifiers have in BiGG, VMH, KEGG or MetaCyc, so a group may be only a fragment of its pathway.

1. D-ribulose 5-phosphate formate-lyase (L-3,4-dihydroxybutan-2-one 4-phosphate-forming), EC 4.1.99.12
   D-Ribulose5-phosphate => Formate + H+ + 3-4-dihydroxy-2-butanone4-phosphate  (cytosol)
   Genes: 1590_._323_._peg_._1215 and 1590_._323_._peg_._1215

2. 5-amino-6-(D-ribitylamino)uracil butanedionetransferase, EC 2.5.1.78
   4--1-D-Ribitylamino-5-aminouracil + 3-4-dihydroxy-2-butanone4-phosphate <=> 2 H2O + Phosphate + H+ + 6-7-Dimethyl-8--1-D-ribityllumazine  (cytosol)
   Genes: 1590_._323_._peg_._1216

3. 6,7-Dimethyl-8-(1-D-ribityl)lumazine:6,7-dimethyl-8-(1-D-ribityl)lumazine 2,3-butanediyltransferase, EC 2.5.1.9
   H+ + 2 6-7-Dimethyl-8--1-D-ribityllumazine => Riboflavin + 4--1-D-Ribitylamino-5-aminouracil  (cytosol)
   Genes: 1590_._323_._peg_._1214

4. ATP:riboflavin 5'-phosphotransferase, EC 2.7.1.26
   ATP + Riboflavin <=> ADP + FMN + H+  (cytosol)
   Genes: (1590_._323_._peg_._1694 or 1590_._323_._peg_._678) and (1590_._323_._peg_._1694 or 1590_._323_._peg_._678)

5. ATP:FMN adenylyltransferase, EC 2.7.7.2
   ATP + FMN => PPi + FAD  (cytosol)
   Genes: (1590_._323_._peg_._1694 or 1590_._323_._peg_._678) and (1590_._323_._peg_._1694 or 1590_._323_._peg_._678)

6. GTP 7,8-8,9-dihydrolase (diphosphate-forming), EC 3.5.4.25
   3 H2O + GTP => PPi + Formate + 3 H+ + 2,5-Diamino-6-(5'-phosphoribosylamino)-4-pyrimidineone  (cytosol)
   Genes: 1590_._323_._peg_._1215

7. 2,5-Diamino-6-hydroxy-4-(5-phosphoribosylamino)-pyrimidine 2-aminohydrolase, EC 3.5.4.26
   H2O + H+ + 2,5-Diamino-6-(5'-phosphoribosylamino)-4-pyrimidineone => NH3 + 5-Amino-6--5-phosphoribosylaminouracil  (cytosol)
   Genes: 1590_._323_._peg_._1213 and 1590_._323_._peg_._1213

8. 5-amino-6-(5-phosphoribitylamino)uracil:NADP+ 1'-oxidoreductase, EC 1.1.1.193
   NADP + 5-Amino-6--5-phosphoribitylaminouracil <=> NADPH + H+ + 5-Amino-6--5-phosphoribosylaminouracil  (cytosol)
   Genes: 1590_._323_._peg_._1213 or 1590_._323_._peg_._1213